BY (cumbof/muODE): pentose phosphate pathway (oxidative branch) I
Organism: an organism or community that the file does not name
6 reactions and 3 genes.

- NADP + D-glucose-6-phosphate <-> H+ + NADPH + 6-phospho-D-glucono-1-5-lactone in the cytosol. D-glucose-6-phosphate:NADP+ 1-oxidoreductase (EC 1.1.1.49), encoded by CM170637_1_4204. KEGG R00835; MetaNetX MNXR99907.
- H2O + 6-phospho-D-glucono-1-5-lactone -> H+ + 6-Phospho-D-gluconate in the cytosol. 6-Phospho-D-glucono-1,5-lactone lactonohydrolase (EC 3.1.1.31), encoded by CM170637_1_2673. KEGG R02035; MetaNetX MNXR102539.
- NADP + 6-Phospho-D-gluconate -> CO2 + NADPH + D-Ribulose5-phosphate in the cytosol. 6-Phospho-D-gluconate:NADP+ 2-oxidoreductase (decarboxylating) (EC 1.1.1.44), encoded by CM170637_1_4205. KEGG R01528; MetaNetX MNXR100389.
- NAD + 6-Phospho-D-gluconate -> CO2 + NADH + D-Ribulose5-phosphate in the cytosol. rxn11040 (EC 1.1.1.44), encoded by CM170637_1_4205. KEGG R10221; MetaNetX MNXR113581.
- NADP + beta-D-Glucose 6-phosphate <-> H+ + NADPH + 6-phospho-D-glucono-1-5-lactone in the cytosol. beta-D-Glucose-6-phosphate:NADP+ 1-oxoreductase (EC 1.1.1.49), encoded by CM170637_1_4204. KEGG R02736; MetaNetX MNXR99903.
- NADP + 6-O-phosphonato-alpha-D-glucopyranose <-> H+ + NADPH + 6-phospho-D-glucono-1-5-lactone in the cytosol. D-glucose-6-phosphate:NADP+ 1-oxidoreductase (EC 1.1.1.49), encoded by CM170637_1_4204.

Genes: CM170637_1_4204, CM170637_1_4205, CM170637_1_2673